Starch and sucrose metabolism in Dialister invisus
Subsystem of 218538.0 (lanl/friendlyNets), a genome-scale metabolic model of Dialister invisus. It holds 4 reactions and 2 genes.
The model file names no subsystems; reactions are grouped by the subsystem or pathway that their identifiers have in BiGG, VMH, KEGG or MetaCyc, so a group may be only a fragment of its pathway.

1. Maltose:phosphate 1-beta-D-glucosyltransferase (rxn01132_c0), EC 2.4.1.8
   Phosphate + Maltose ⇌ beta-D-Glucose 1-phosphate + D-Glucose  (cytosol)
   Genes: MBF1130142.1

2. Amylomaltase (maltotetraose) (rxn08127_c0), EC 2.4.1.25, 2.4.1.8, 3.2.1.20
   Maltose + Maltotetraose ⇌ D-Glucose + Maltopentaose  (cytosol)
   Genes: MBF1130016.1

3. Amylomaltase (maltopentaose) (rxn08128_c0), EC 2.4.1.25, 2.4.1.8, 3.2.1.20
   Maltose + Maltopentaose ⇌ Maltohexaose + D-Glucose  (cytosol)
   Genes: MBF1130016.1

4. Amylomaltase (maltotriose) (rxn08126_c0), EC 2.4.1.25, 2.4.1.8, 3.2.1.20
   Amylotriose + Maltose ⇌ D-Glucose + Maltotetraose  (cytosol)
   Genes: MBF1130016.1

Genes: MBF1130016.1, MBF1130142.1